# Cardiolipin Biosynthesis CL(i-13:0/i-16:0/i-13:0/a-13:0)[rac] (SMP0569612)

Organism: Bos taurus
Category: Metabolite Pathway / Metabolic
Propagated by homology from SMP0444040

## Summary
Cardiolipin (CL) is an important component of the inner mitochondrial membrane where it constitutes about 20% of the total lipid composition. It is essential for the optimal function of numerous enzymes that are involved in mitochondrial energy metabolism (Wikipedia). Cardiolipin biosynthesis occurs mainly in the mitochondria, but there also exists an alternative synthesis route for CDP-diacylglycerol that takes place in the endoplasmic reticulum. This second route may supplement this pathway. All membrane-localized enzymes are coloured dark green in the image. First, dihydroxyacetone phosphate (or glycerone phosphate) from glycolysis is used by the cytosolic enzyme glycerol-3-phosphate dehydrogenase [NAD(+)] to synthesize sn-glycerol 3-phosphate. Second, the mitochondrial outer membrane enzyme glycerol-3-phosphate acyltransferase esterifies an acyl-group to the sn-1 position of sn-glycerol 3-phosphate to form 1-acyl-sn-glycerol 3-phosphate (lysophosphatidic acid or LPA). Third, the enzyme 1-acyl-sn-glycerol-3-phosphate acyltransferase converts LPA into phosphatidic acid (PA or 1,2-diacyl-sn-glycerol 3-phosphate) by esterifying an acyl-group to the sn-2 position of the glycerol backbone. PA is then transferred to the inner mitochondrial membrane to continue cardiolipin synthesis. Fourth, magnesium-dependent phosphatidate cytidylyltransferase catalyzes the conversion of PA into CDP-diacylglycerol. Fifth, CDP-diacylglycerol--glycerol-3-phosphate 3-phosphatidyltransferase synthesizes phosphatidylglycerophosphate (PGP). Sixth, phosphatidylglycerophosphatase and protein-tyrosine phosphatase dephosphorylates PGP to form phosphatidylglycerol (PG). Last, cardiolipin synthase catalyzes the synthesis of cardiolipin by transferring a phosphatidyl group from a second CDP-diacylglycerol to PG. It requires a divalent metal cation cofactor.

## Reactions among these elements
1. Dihydroxyacetone phosphate + NADH => Glycerol 3-phosphate + NAD; catalyst: Glycerol-3-phosphate dehydrogenase [NAD(+)], cytoplasmic (GPD1)
2. Isotridecanoyl-CoA + Glycerol 3-phosphate => Coenzyme A + LysoPA(i-13:0/0:0); catalyst: Glycerol-3-phosphate acyltransferase
3. LysoPA(i-13:0/0:0) + Isohexadecanoyl-CoA => PA(i-13:0/i-16:0) + Coenzyme A; catalyst: 1-Acyl-sn-glycerol-3-phosphate acyltransferase epsilon
4. Cytidine triphosphate + PA(i-13:0/i-16:0) => Pyrophosphate + CDP-DG(i-13:0/i-16:0); catalyst: Phosphatidate cytidylyltransferase 2
5. CDP-DG(i-13:0/i-16:0) + Glycerol 3-phosphate => PGP(i-13:0/i-16:0) + Cytidine monophosphate; catalyst: CDP-diacylglycerol--glycerol-3-phosphate 3-phosphatidyltransferase, mitochondrial

## Proteins
Glycerol-3-phosphate dehydrogenase [NAD(+)], cytoplasmic (GPD1, Q5EA88); Glycerol-3-phosphate dehydrogenase [NAD(+)], cytoplasmic (GPD1, Q2HJE6); Phosphatidate cytidylyltransferase 2 (CDS2, A0JNC1); CDP-diacylglycerol--glycerol-3-phosphate 3-phosphatidyltransferase, mitochondrial (PGS1, Q2KJ28); Glycerol-3-phosphate acyltransferase; 1-Acyl-sn-glycerol-3-phosphate acyltransferase epsilon; Phosphatidylglycerophosphatase and protein-tyrosine phosphatase 1; Cardiolipin synthase

## Genes in the diagram
GPAM, AGPAT4, PTPMT1, CRLS1

## Metabolites
CDP-DG(i-13:0/a-13:0); CDP-DG(i-13:0/i-16:0); Coenzyme A; Cytidine monophosphate; Cytidine triphosphate; Dihydroxyacetone phosphate; Glycerol 3-phosphate; Hydrogen Ion; Isohexadecanoyl-CoA; Isotridecanoyl-CoA; LysoPA(i-13:0/0:0); NAD; NADH; PA(i-13:0/i-16:0); PG(16:0/16:0); PGP(i-13:0/i-16:0); Phosphate; Pyrophosphate; Water

## References
PMID 16305752, PMID 16276094, PMID 19393038